Nucleotide interconversion in Anaerococcus prevotii DSM 20548
Subsystem of AGORA 1.03 Anaerococcus prevotii DSM 20548, a genome-scale metabolic model of Anaerococcus prevotii DSM 20548. It holds 57 reactions and 24 genes.

reaction | equation | compartment | EC | gene rule | PMID
ADAD: deoxycytidine kinase | ATP + Deoxycytidine ⇌ ADP + dCMP + H+ | cytosol | - | - | -
CYTK2: Cytidylate Kinase (dCMP) | ATP + dCMP ⇌ ADP + dCDP | cytosol | 2.7.4.13, 2.7.4.14, 2.7.4.25 | g.2043.peg.55 | -
ADK8: adenylate kinase (dCTP) | AMP + dCTP ⇌ ADP + dCDP | cytosol | - | 525919.4.peg.1102 | -
NDPK7: Nucleoside-Diphosphate Kinase (ATP:dCDP) | ATP + dCDP ⇌ ADP + dCTP | cytosol | 2.7.4.6 | - | -
ADK1: Adenylate Kinase | AMP + ATP ⇌ 2 ADP | cytosol | 2.7.4.3 | 525919.4.peg.1102 | -
ADK2: adenylate kinase (Inorganic triphosphate) | AMP + triphosphate(5-) ⇌ ADP + Diphosphate | cytosol | 2.7.4.3 | g.2043.peg.28 | -
ADK3: Adentylate Kinase (GTP) | AMP + GTP ⇌ ADP + GDP | cytosol | 2.7.4.10, 2.7.4.4 | 525919.4.peg.1102 | -
ADNCYC: Adenylate Cyclase | ATP → 3,5-cyclic AMP(1-) + Diphosphate | cytosol | 4.6.1.1 | g.2043.peg.1748 or g.2043.peg.1748 | -
ADNK1: Adenosine Kinase | Adenosine + ATP → ADP + AMP + H+ | cytosol | 2.7.1.20, 2.7.1.74 | g.2043.peg.761 | -
ADPRDP: ADPribose Diphosphatase | ADPribose + H2O → AMP + 2 H+ + alpha-D-Ribose 5-phosphate | cytosol | 3.6.1.13 | g.2043.peg.930 | -
BPNT: 3, 5-Bisphosphate Nucleotidase | H2O + adenosine 3,5-bismonophosphate(4-) → AMP + phosphate | cytosol | 3.1.3.7, 3.1.3.97 | unknown gene | -
CYTDK1: ATPcytidine 5-Phosphotransferase | ATP + Cytidine → ADP + CMP + H+ | cytosol | 2.7.1.213, 2.7.1.48 | g.2043.peg.472 | -
CYTDK2: cytidine kinase (GTP) | Cytidine + GTP → CMP + GDP + H+ | cytosol | 2.7.1.213, 2.7.1.48 | g.2043.peg.472 | -
CYTK1: Cytidylate Kinase (CMP) | ATP + CMP ⇌ ADP + CDP | cytosol | 2.7.4.14, 2.7.4.25 | g.2043.peg.55 | -
ADK5: adenylate kinase (CTP) | AMP + CTP ⇌ ADP + CDP | cytosol | - | 525919.4.peg.1102 | -
NDPK3: Nucleoside-Diphosphate Kinase (ATP:CDP) | ATP + CDP ⇌ ADP + CTP | cytosol | 2.7.4.6 | - | -
RNTR3: ribonucleoside-triphosphate reductase (CTP) | CTP + Reduced thioredoxin → dCTP + H2O + Oxidized thioredoxin | cytosol | 1.17.4.2 | g.2043.peg.268 | -
RNDR3: Ribonucleoside-Diphosphate Reductase (CDP) | CDP + Reduced thioredoxin → dCDP + H2O + Oxidized thioredoxin | cytosol | 1.17.4.1 | g.2043.peg.0 or g.2043.peg.498 | -
DGK1: Deoxyguanylate Kinase (dGMP:ATP) | ATP + dGMP ⇌ ADP + dGDP | cytosol | 2.7.4.12, 2.7.4.13, 2.7.4.8 | g.2043.peg.15 or g.2043.peg.15 | -
ADK9: adenylate kinase (dGTP) | AMP + dGTP ⇌ ADP + dGDP | cytosol | - | 525919.4.peg.1102 | -
NDPK5: Nucleoside-Diphosphate Kinase (ATP:dGDP) | ATP + dGDP ⇌ ADP + dGTP | cytosol | 2.7.4.6 | - | -
DURIK1: Deoxyuridine Kinase (ATP:Deoxyuridine) | ATP + Deoxyuridine → ADP + dUMP + H+ | cytosol | 2.7.1.145, 2.7.1.21 | g.2043.peg.321 | -
URIDK3: ATP:dUMP Phosphotransferase | ATP + dUMP ⇌ ADP + dUDP | cytosol | - | g.2043.peg.15 | -
ADK11: adenylate kinase (dUTP) | AMP + dUTP ⇌ ADP + dUDP | cytosol | - | 525919.4.peg.1102 | -
NDPK6: Nucleoside-Diphosphate Kinase (ATP:dUDP) | ATP + dUDP ⇌ ADP + dUTP | cytosol | 2.7.4.6 | - | -
DURIPP: Deoxyuridine Phosphorylase | Deoxyuridine + phosphate ⇌ 2-Deoxy-D-ribose 1-phosphate + uracil | cytosol | 2.4.2.1, 2.4.2.2, 2.4.2.3 | g.2043.peg.188 or g.2043.peg.749 | -
GNNUC: Guanosine ribohydrolase | Guanosine + H2O → Guanine + D-ribose | cytosol | 3.2.2.1, 3.2.2.8 | g.2043.peg.1173 | -
IMPD: IMP Dehydrogenase | H2O + IMP + NAD+ → H+ + NADH + Xanthosine 5-phosphate | cytosol | 1.1.1.205 | 525919.4.peg.1047 | -
GMPS2: GMP Synthase | ATP + L-glutamine + H2O + Xanthosine 5-phosphate → AMP + L-glutamate(1-) + GMP + 2 H+ + Diphosphate | cytosol | 6.3.5.2 | 525919.4.peg.500 | -
GK1: Guanylate Kinase (GMP:ATP) | ATP + GMP ⇌ ADP + GDP | cytosol | 2.7.4.8 | g.2043.peg.15 or g.2043.peg.15 | -
GK2: guanylate kinase (GMPdATP) | dATP + GMP ⇌ dADP + GDP | cytosol | 2.7.4.8 | g.2043.peg.15 | -
ADK7: adenylate kinase (dATP) | AMP + dATP ⇌ ADP + dADP | cytosol | - | 525919.4.peg.1102 | -
NDPK8: Nucleoside-Diphosphate Kinase (ATP:dADP) | ATP + dADP ⇌ ADP + dATP | cytosol | 2.7.4.6 | - | -
r0345: ATP:AMP Phosphotransferase Ec:2.7.4.11 | ATP + dAMP(2-) ⇌ ADP + dADP | cytosol | - | g.2043.peg.28 | -
INSH: Inosine hydrolase | H2O + Inosine → Hypoxanthine + D-ribose | cytosol | 3.2.2.1, 3.2.2.2, 3.2.2.8 | g.2043.peg.1173 | -
HXAND: hypoxanthine dehydrogenase | H2O + Hypoxanthine + NAD+ → H+ + NADH + Xanthine | cytosol | 1.17.1.4 | (g.2043.peg.1420 or g.2043.peg.252) or g.2043.peg.952 or (g.2043.peg.1420 or g.2043.peg.324) | -
PUNP7: Purine-Nucleoside Phosphorylase (Xanthosine) | phosphate + xanthosine ⇌ alpha-D-Ribose 1-phosphate + Xanthine | cytosol | 2.4.2.-, 2.4.2.1 | g.2043.peg.188 | -
PUNP1: Purine-Nucleoside Phosphorylase (Adenosine) | Adenosine + phosphate ⇌ Adenine + alpha-D-Ribose 1-phosphate | cytosol | 2.4.2.1 | g.2043.peg.188 | -
NDPK1: Nucleoside-Diphosphate Kinase (ATP:GDP) | ATP + GDP ⇌ ADP + GTP | cytosol | 2.7.4.6 | - | -
NDPK2: Nucleoside-Diphosphate Kinase (ATP:UDP) | ATP + UDP ⇌ ADP + UTP | cytosol | 2.7.4.6 | - | -
CTPS1: CTP Synthase (NH3) | ATP + Ammonium + UTP → ADP + CTP + 2 H+ + phosphate | cytosol | 6.3.4.2 | g.2043.peg.1128 | -
CYTDK4: UTPcytidine 5-phosphotransferase | Cytidine + UTP → CMP + H+ + UDP | cytosol | - | g.2043.peg.472 | -
RNTR4: ribonucleoside-triphosphate reductase (UTP) | Reduced thioredoxin + UTP → dUTP + H2O + Oxidized thioredoxin | cytosol | 1.17.4.2 | g.2043.peg.268 | -
UTPATPT: Uridine triphosphate:AMP phosphotransferase | AMP + UTP ⇌ ADP + UDP | cytosol | - | 525919.4.peg.1102 | -
RNDR1: Ribonucleoside-Diphosphate Reductase (ADP) | ADP + Reduced thioredoxin → dADP + H2O + Oxidized thioredoxin | cytosol | 1.17.4.1 | g.2043.peg.0 or g.2043.peg.498 | -
RNDR2: Ribonucleoside-Diphosphate Reductase (GDP) | GDP + Reduced thioredoxin → dGDP + H2O + Oxidized thioredoxin | cytosol | 1.17.4.1 | g.2043.peg.0 or g.2043.peg.498 | -
RNDR4: Ribonucleoside-Diphosphate Reductase (UDP) | Reduced thioredoxin + UDP → dUDP + H2O + Oxidized thioredoxin | cytosol | 1.17.4.1 | g.2043.peg.0 or g.2043.peg.498 | -
RNTR1: ribonucleoside-triphosphate reductase (ATP) | ATP + Reduced thioredoxin → dATP + H2O + Oxidized thioredoxin | cytosol | 1.17.4.2 | g.2043.peg.268 | -
RNTR2: ribonucleoside-triphosphate reductase (GTP) | GTP + Reduced thioredoxin → dGTP + H2O + Oxidized thioredoxin | cytosol | 1.17.4.2 | g.2043.peg.268 | -
TMDK1: Thymidine Kinase (ATP:Thymidine) | ATP + Thymidine → ADP + dTMP + H+ | cytosol | 2.7.1.145, 2.7.1.21 | g.2043.peg.321 | -
DTMPK: DTMP Kinase | ATP + dTMP → ADP + dTDP | cytosol | 2.7.4.12, 2.7.4.13, 2.7.4.9 | g.2043.peg.183 | -
ADK10: adenylate kinase (dTTP) | AMP + dTTP ⇌ ADP + dTDP | cytosol | - | 525919.4.peg.1102 | -
NDPK4: Nucleoside-Diphosphate Kinase (ATP:dTDP) | ATP + dTDP ⇌ ADP + dTTP | cytosol | 2.7.4.6 | - | -
UMPK: UMP Kinase | ATP + UMP ⇌ ADP + UDP | cytosol | 2.7.4.14, 2.7.4.22, 2.7.4.4 | 525919.4.peg.1472 | -
XTSNH: Xanthosine hydrolase | H2O + xanthosine → D-ribose + Xanthine | cytosol | 3.2.2.1 | g.2043.peg.1173 | -
CYTDK3: ITPcytidine 5-phosphotransferase | Cytidine + ITP(3-) → CMP + H+ + IDP(3-) | cytosol | - | g.2043.peg.55 | -
NDPK9: Nucleoside-Diphosphate Kinase (ATP:IDP) | ATP + IDP(3-) ⇌ ADP + ITP(3-) | cytosol | 2.7.4.6 | - | -

Genes: 525919.4.peg.1102, g.2043.peg.28, g.2043.peg.1748, g.2043.peg.761, g.2043.peg.930, g.2043.peg.1128, g.2043.peg.472, g.2043.peg.55, g.2043.peg.15, g.2043.peg.183, g.2043.peg.321, g.2043.peg.188, g.2043.peg.749, 525919.4.peg.500, g.2043.peg.1173, g.2043.peg.1420, g.2043.peg.252, g.2043.peg.952, g.2043.peg.324, 525919.4.peg.1047, g.2043.peg.0, g.2043.peg.498, g.2043.peg.268, 525919.4.peg.1472